Toluene degradation in Prevotella intermedia
Subsystem of 28131.7 (emmamglass/Bacterial_Pathogens_GENRE_Database), a genome-scale metabolic model of Prevotella intermedia. It holds 4 reactions and 2 genes.
The model file names no subsystems; reactions are grouped by the subsystem or pathway that their identifiers have in BiGG, VMH, KEGG or MetaCyc, so a group may be only a fragment of its pathway.
Gene identifiers with a prefix, such as psyg:AK825_07395, appear to be sequence matches in KEGG and can belong to other species.

- Toluol + NADPH + O2 + H+ -> o-Cresol + H2O + NADP in the cytosol. Toluene,NADPH:oxogen oxidoreductase (2-hydroxylating) (EC 1.14.13.7), encoded by psyg:AK825_07395.
- NADPH + O2 + H+ + o-Cresol -> 3-Methylcatechol + H2O + NADP in the cytosol. o-Cresol,NADPH:oxogen oxidoreductase (2-hydroxylating) (EC 1.14.13.7), encoded by psyg:AK825_07395.
- 2-Chloro-5-methyl-cis-dienelactone + H2O <-> 2-Chloro-5-methylmaleylacetate + H+ in the cytosol. Dienelactone Hydrolase (EC 3.1.1.45), encoded by thc:TCCBUS3UF1_17280.
- 3-Chloro-2-methylmaleylacetate + H+ -> 3-Chloro-2-methyldienelactone + H2O in the cytosol. Dienelactone Hydrolase (EC 3.1.1.45), encoded by thc:TCCBUS3UF1_17280.